lane122s000542_bin.1.s (franciscozorrilla/soil_auxo): Amino acids and related molecules
Organism: an organism or community that the file does not name
9 reactions and 5 genes.
The model file names no subsystems; reactions are grouped by the subsystem or pathway that their identifiers have in BiGG, VMH, KEGG or MetaCyc, so a group may be only a fragment of its pathway.

- N2-Acetyl-L-ornithine + H2O => Acetate + L Ornithine in the cytosol. Acetylornithine deacetylase (EC 3.5.1.14, 3.5.1.16), encoded by NODE_2_length_640104_cov_155_374550_278.
- 2-Oxoglutarate + L Ornithine => L-Glutamate 5-semialdehyde + L-Glutamate in the cytosol. Ornithine transaminase (EC 2.6.1.13), encoded by NODE_3_length_309738_cov_197_104995_87.
- L-Glutamate + 3-(Imidazol-4-yl)-2-oxopropyl phosphate <=> 2-Oxoglutarate + L-Histidinol phosphate in the cytosol. Histidinol phosphate transaminase (EC 2.6.1.9), no gene assigned.
- H2O + S 3 Hydroxyisobutyryl CoA C25H38N7O18P3S => 3-Hydroxy-2-methylpropanoate + CoA + 2 H+ in the cytosol. 3 hydroxyisobutyryl CoA hydrolase (EC 3.1.2.4), no gene assigned.
- L-Glutamine + 5-[(5-phospho-1-deoxyribulos-1-ylamino)methylideneamino]-1-(5-phosphoribosyl)imidazole-4-carboxamide => 5-Amino-1-(5-Phospho-D-ribosyl)imidazole-4-carboxamide + D-erythro-1-(Imidazol-4-yl)glycerol 3-phosphate + L-Glutamate + H+ in the cytosol. Imidazole glycerol 3 phosphate synthase (EC 2.4.2.-, 4.1.3.-), no gene assigned.
- D-erythro-1-(Imidazol-4-yl)glycerol 3-phosphate => H2O + 3-(Imidazol-4-yl)-2-oxopropyl phosphate in the cytosol. Imidazoleglycerol phosphate dehydratase (EC 4.2.1.19), no gene assigned.
- 4-Imidazolone-5-propanoate + H2O => N-Formimidoyl-L-glutamate in the cytosol. Imidazolonepropionase (EC 3.5.2.7), encoded by NODE_1_length_931149_cov_187_710032_369.
- N-Formimidoyl-L-glutamate + H2O => Formamide + L-Glutamate in the cytosol. Formimidoylglutamase (EC 3.5.3.8), encoded by NODE_1_length_931149_cov_187_710032_389.
- L-Cysteine + H2O => Hydrogen sulfide + Ammonium + Pyruvate in the cytosol. Tryptophanase  L cysteine (EC 4.4.1.1, 4.4.1.28, 4.4.1.8), encoded by NODE_3_length_309738_cov_197_104995_278.

Genes: NODE_2_length_640104_cov_155_374550_278, NODE_1_length_931149_cov_187_710032_389, NODE_1_length_931149_cov_187_710032_369, NODE_3_length_309738_cov_197_104995_87, NODE_3_length_309738_cov_197_104995_278